Histidine metabolism in Lactiplantibacillus plantarum
Subsystem of Lactobacillus plantarum strain MPL16 (Tjmoutinho/Lactobacillus), a genome-scale metabolic model of Lactiplantibacillus plantarum. It holds 15 reactions and 15 genes.
The model file names no subsystems; reactions are grouped by the subsystem or pathway that their identifiers have in BiGG, VMH, KEGG or MetaCyc, so a group may be only a fragment of its pathway.

- 2-Oxoglutarate + L-histidinol-phosphate <=> L-Glutamate + imidazole acetol-phosphate in the cytosol. 5-Amino-2-oxopentanoate:2-oxoglutarate aminotransferase (EC 2.6.1.9), encoded by 1590_._267_._peg_._257.
- L-Glutamate + Formamide => H2O + N-Formimino-L-glutamate in the cytosol. N-Formimino-L-glutamate formiminohydrolase (EC 3.5.3.8), encoded by 1590_._267_._peg_._568.
- L-Glutamate + 5-Formiminotetrahydrofolate <=> Tetrahydrofolate + N-Formimino-L-glutamate in the cytosol. 5-Formiminotetrahydrofolate:L-glutamate N-formiminotransferase (EC 2.1.2.5), encoded by 1590_._267_._peg_._2881.
- ATP + PRPP => PPi + H+ + Phosphoribosyl-ATP in the cytosol. 1-(5-phospho-D-ribosyl)-ATP:diphosphate phospho-alpha-D-ribosyl-transferase (EC 2.4.2.17), encoded by 1590_._267_._peg_._267.
- H2O + Phosphoribosyl-ATP => PPi + 2 H+ + Phosphoribosyl-AMP in the cytosol. Phosphoribosyl-ATP pyrophosphohydrolase (EC 3.6.1.31), encoded by 1590_._267_._peg_._258 and 1590_._267_._peg_._259.
- H2O + Phosphoribosyl-AMP <=> phosphoribosylformiminoaicar-phosphate in the cytosol. 1-(5-phospho-D-ribosyl)-AMP 1,6-hydrolase (EC 3.5.4.19), encoded by 1590_._267_._peg_._258 and 1590_._267_._peg_._259.
- H+ + phosphoribosylformiminoaicar-phosphate <=> phosphoribulosylformimino-AICAR-phosphate in the cytosol. N-(5'-Phospho-D-ribosylformimino)-5-amino-1- (5''-phospho-D-ribosyl)-4-imidazolecarboxamide ketol-isomerase (EC 5.3.1.16), encoded by 1590_._267_._peg_._262.
- L-Glutamine + phosphoribulosylformimino-AICAR-phosphate => L-Glutamate + 2 H+ + D-erythro-imidazol-glycerol-phosphate + AICAR in the cytosol. Imidazole-glycerol-3-phosphate synthase (EC 2.4.2.-, 4.1.3.-, 4.3.2.10), encoded by 1590_._267_._peg_._261.
- D-erythro-imidazol-glycerol-phosphate => H2O + imidazole acetol-phosphate in the cytosol. D-erythro-1-(Imidazol-4-yl)glycerol 3-phosphate hydro-lyase (EC 4.2.1.19), encoded by 1590_._267_._peg_._264 or 1590_._267_._peg_._3147.
- H2O + L-histidinol-phosphate => Phosphate + L-Histidinol in the cytosol. L-Histidinol-phosphate phosphohydrolase (EC 3.1.3.15), encoded by 1590_._267_._peg_._268.
- NAD + L-Histidinol <=> NADH + H+ + L-Histidinal in the cytosol. L-Histidinol:NAD+ oxidoreductase (EC 1.1.1.23), encoded by 1590_._267_._peg_._265 or 1590_._267_._peg_._265.
- H2O + NAD + L-Histidinal => NADH + 2 H+ + L-Histidine in the cytosol. L-Histidinal:NAD+ oxidoreductase (EC 1.1.1.23), encoded by 1590_._267_._peg_._265 or 1590_._267_._peg_._265.
- H2O + Anserine <=> beta-Alanine + 1-Methylhistidine in the cytosol. beta-Alanyl-N(pai)-methyl-L-histidine hydrolase (EC 3.4.13.20, 3.4.13.5), encoded by 1590_._267_._peg_._1896.
- H2O + H+ + 4-Imidazolone-5-propanoate => N-Formimino-L-glutamate in the cytosol. 4-imidazolone-5-propanoate amidohydrolase (EC 3.5.2.7), encoded by 1590_._267_._peg_._2514.
- H2O + N-Formyl-L-aspartate <=> L-Aspartate + Formate in the cytosol. N-Formyl-L-aspartate amidohydrolase (EC 3.5.1.15, 3.5.1.8), encoded by 1590_._267_._peg_._961.

Genes: 1590_._267_._peg_._257, 1590_._267_._peg_._267, 1590_._267_._peg_._268, 1590_._267_._peg_._265, 1590_._267_._peg_._258, 1590_._267_._peg_._259, 1590_._267_._peg_._1896, 1590_._267_._peg_._262, 1590_._267_._peg_._2514, 1590_._267_._peg_._961, 1590_._267_._peg_._261, 1590_._267_._peg_._568, 1590_._267_._peg_._264, 1590_._267_._peg_._3147, 1590_._267_._peg_._2881